A KEGG organism pathway
Organism: Rickettsia typhi Wilmington (Prokaryotes > Bacteria > Alphaproteobacteria > Rickettsia)
Genes are placed on KEGG's reference pathway by orthology. The organism may not use every step.

Genes:
- rpsA (RT0508): 30S ribosomal protein S1 [K02945]
- rpsB (RT0050): 30S ribosomal protein S2 [K02967]
- rpsC (RT0645): 30S ribosomal protein S3 [K02982]
- rpsD (RT0335): 30S ribosomal protein S4 [K02986]
- rpsE (RT0634): 30S ribosomal protein S5 [K02988]
- rpsF (RT0091): 30S ribosomal protein S6 [K02990]
- rpsG (RT0120): 30S ribosomal protein S7 [K02992]
- rpsH (RT0637): 30S ribosomal protein S8 [K02994]
- rpsI (RT0226): 30S ribosomal protein S9 [K02996]
- rpsJ (RT0652): 30S ribosomal protein S10 [K02946]
- rpsK (RT0628): 30S ribosomal protein S11 [K02948]
- rpsL (RT0119): 30S ribosomal protein S12 [K02950]
- rpsM (RT0629): 30S ribosomal protein S13 [K02952]
- rpsN (RT0638): 30S ribosomal protein S14 [K02954]
- rpsO (RT0488): 30S ribosomal protein S15 [K02956]
- rpsP (RT0869): 30S ribosomal protein S16 [K02959]
- rpsQ (RT0642): 30S ribosomal protein S17 [K02961]
- rpsR (RT0090): 30S ribosomal protein S18 [K02963]
- rpsS (RT0647): 30S ribosomal protein S19 [K02965]
- rpsT (RT0625): 30S ribosomal protein S20 [K02968]
- rpsU (RT0604): 30S ribosomal protein S21 [K02970]
- rplA (RT0126): 50S ribosomal protein L1 [K02863]
- rplB (RT0648): 50S ribosomal protein L2 [K02886]
- rplC (RT0651): 50S ribosomal protein L3 [K02906]
- rplD (RT0650): 50S ribosomal protein L4 [K02926]
- rplE (RT0639): 50S ribosomal protein L5 [K02931]
- rplF (RT0636): 50S ribosomal protein L6 [K02933]
- rplL (RT0128): 50S ribosomal protein L7/L12 [K02935]
- rplI (RT0089): 50S ribosomal protein L9 [K02939]
- rplJ (RT0127): 50S ribosomal protein L10 [K02864]
- rplK (RT0125): 50S ribosomal protein L11 [K02867]
- rplM (RT0225): 50S ribosomal protein L13 [K02871]
- rplN (RT0641): 50S ribosomal protein L14 [K02874]
- rplO (RT0632): 50S ribosomal protein L15 [K02876]
- rplP (RT0644): 50S ribosomal protein L16 [K02878]
- rplQ (RT0626): 50S ribosomal protein L17 [K02879]
- rplR (RT0635): 50S ribosomal protein L18 [K02881]
- rplS (RT0024): 50S ribosomal protein L19 [K02884]
- rplT (RT0597): 50S ribosomal protein L20 [K02887]
- rplU (RT0736): 50S ribosomal protein L21 [K02888]
- rplV (RT0646): 50S ribosomal protein L22 [K02890]
- rplW (RT0649): 50S ribosomal protein L23 [K02892]
- rplX (RT0640): 50S ribosomal protein L24 [K02895]
- rplY (RT0594): 50S ribosomal protein L25 [K02897]
- rpmA (RT0737): 50S ribosomal protein L27 [K02899]
- rpmB (RT0038): 50S ribosomal protein L28 [K02902]
- rpmC (RT0643): 50S ribosomal protein L29 [K02904]
- rpmD (RT0633): 50S ribosomal protein L30 [K02907]
- rpmE (RT0037): 50S ribosomal protein L31 [K02909]
- rpmF (RT0760): 50S ribosomal protein L32 [K02911]
- rpmG (RT0870): 50S ribosomal protein L33 [K02913]
- rpmH (RT0598): 50S ribosomal protein L34 [K02914]
- rpmI (RT0596): 50S ribosomal protein L35 [K02916]
- rpmJ (RT0443): 50S ribosomal protein L36 [K02919]
- rrs (RT0602): 16S ribosomal RNA [K01977]
- rrl (RT0200): 23S ribosomal RNA [K01980]
- rrf (RT0202): 5S ribosomal RNA [K01985]

Name of this pathway: Ribosome - Rickettsia typhi Wilmington
KEGG pathway rty03010
Class: Genetic Information Processing > Translation
